Glutathione metabolism in Liquorilactobacillus vini DSM 20605
Subsystem of Lactobacillus vini DSM 20605 (Tjmoutinho/Lactobacillus), a genome-scale metabolic model of Liquorilactobacillus vini DSM 20605. It holds 5 reactions and 6 genes.
The model file names no subsystems; reactions are grouped by the subsystem or pathway that their identifiers have in BiGG, VMH, KEGG or MetaCyc, so a group may be only a fragment of its pathway.

1. L-cysteinylglycine dipeptidase (rxn00650_c), EC 3.4.11.1, 3.4.11.2, 3.4.11.23
   H2O + Cys-Gly <-> Glycine + L-Cysteine  (cytosol)
   Genes: (1133569_._3_._peg_._1063 or 1133569_._3_._peg_._1312) or 1133569_._3_._peg_._298

2. gamma-L-Glutamyl-L-cysteine:glycine ligase (ADP-forming) (rxn00351_c), EC 6.3.2.3
   ATP + Glycine + gamma-Glutamylcysteine -> ADP + Phosphate + GSH + H+  (cytosol)
   Genes: 1133569_._3_._peg_._146

3. Glutathione:hydrogen-peroxide oxidoreductase (rxn00205_c), EC 1.11.1.9
   H2O2 + 2 GSH -> 2 H2O + Oxidized glutathione  (cytosol)
   Genes: 1133569_._3_._peg_._875 or 1133569_._3_._peg_._875

4. Thiosulfate:thiol sulfurtransferase (rxn06060_c), EC 2.8.1.3
   2 GSH + H2S2O3 <-> H+ + Sulfite + Oxidized glutathione + H2S  (cytosol)
   Genes: 1133569_._3_._peg_._756

5. L-Glutamate:L-cysteine gamma-ligase (ADP-forming) (rxn00646_c), EC 6.3.2.2
   ATP + L-Glutamate + L-Cysteine -> ADP + Phosphate + H+ + gamma-Glutamylcysteine  (cytosol)
   Genes: 1133569_._3_._peg_._146

Genes: 1133569_._3_._peg_._146, 1133569_._3_._peg_._1063, 1133569_._3_._peg_._1312, 1133569_._3_._peg_._298, 1133569_._3_._peg_._875, 1133569_._3_._peg_._756